superpathway of pyrimidine deoxyribonucleotides de novo biosynthesis (E. coli) in Ruminococcus sp.
Subsystem of Generated by homology with MetaCyc database (JunGeng/Microbiota-D3), a genome-scale metabolic model of Ruminococcus sp.. It holds 3 reactions and 2 genes.

1. dTDP kinase (DTDPKIN-RXN), EC 2.7.4.6
   ATP + dTDP -> ADP + dTTP  (system)
   Genes: YP_007784771.1

2. dCDP kinase (DCDPKIN-RXN), EC 2.7.4.6
   ATP + dCDP -> ADP + dCTP  (system)
   Genes: YP_007784771.1

3. dTMP synthase;thymidylate synthase;5,10-methylenetetrahydrofolate:dUMP C-methyltransferase (THYMIDYLATESYN-RXN), EC 2.1.1.45
   dUMP + (-)CH2H4folate -> DIHYDROFOLATE-GLU-N + dTMP  (system)
   Genes: YP_007782096.1